Butanoate metabolism in Fibrella aestuarina BUZ 2
Subsystem of Path2Models BMID000000142780, a genome-scale metabolic model of Fibrella aestuarina BUZ 2. It holds 13 reactions and 18 genes.
The model assigns no subsystems; reactions are grouped by the KEGG pathway of their KEGG reaction, so a group may be only a fragment of its pathway. Arrows are two-way because the pipeline did not curate directions.

reaction | equation | compartment | EC | gene rule | PMID
MNXR2899_i: (S)-3-Hydroxybutanoyl-CoA:NAD+ oxidoreductase | H(+) + NADH(2-) + acetoacetyl-CoA(4-) <=> (S)-3-hydroxybutanoyl-CoA(4-) + NAD(+) | intracellular | 1.1.1.157, 1.1.1.211, 1.1.1.35 | FAES_0579 or FAES_1608 | -
MNXR1863_i: (S)-3-Hydroxybutanoyl-CoA hydro-lyase | H2O + crotonoyl-CoA(4-) <=> (S)-3-hydroxybutanoyl-CoA(4-) | intracellular | 4.2.1.-, 4.2.1.116, 4.2.1.17, 4.2.1.55 | FAES_1608 or FAES_4506 | -
MNXR6494_i: (S)-3-Hydroxybutanoyl-CoA 3-epimerase | (R)-3-hydroxybutanoyl-CoA(4-) <=> (S)-3-hydroxybutanoyl-CoA(4-) | intracellular | 5.1.2.3 | FAES_1608 | -
MNXR5688_i: (S)-3-Hydroxybutanoyl-CoA:NADP+ oxidoreductase | H(+) + acetoacetyl-CoA(4-) + NADPH <=> (S)-3-hydroxybutanoyl-CoA(4-) + NADP(+) | intracellular | 1.1.1.157, 1.1.1.35 | FAES_0579 or FAES_1608 | -
MNXR4910_i: Succinate-semialdehyde:NADP+ oxidoreductase | 2 H(+) + succinate(2-) + NADPH <=> 4-oxobutanoate + H2O + NADP(+) | intracellular | 1.2.1.16, 1.2.1.79 | FAES_4448 | -
MNXR4909_i: Succinate-semialdehyde:NAD+ oxidoreductase | 2 H(+) + NADH(2-) + succinate(2-) <=> 4-oxobutanoate + H2O + NAD(+) | intracellular | 1.2.1.16, 1.2.1.24 | FAES_4448 | -
MNXR341_i: Acetyl-CoA:acetyl-CoA C-acetyltransferase | CoA + acetoacetyl-CoA(4-) <=> 2 acetyl-CoA(4-) | intracellular | 2.3.1.16, 2.3.1.9 | FAES_1605 or FAES_3365 | -
MNXR2984_i: (S)-3-hydroxy-3-methylglutaryl-CoA acetoacetate-lyase (acetyl-CoA-forming) | acetoacetate + acetyl-CoA(4-) <=> (3S)-3-hydroxy-3-methylglutaryl-CoA(5-) | intracellular | 4.1.3.4 | FAES_1944 | -
MNXR4175_i: Acetyl-CoA:formate C-acetyltransferase | CoA + pyruvate <=> acetyl-CoA(4-) + formate | intracellular | 1.97.1.4, 2.3.1.54 | FAES_1037 or FAES_1145 or FAES_1864 or FAES_2088 or FAES_4625 | -
MNXR56605_i: pyruvate:ferredoxin 2-oxidoreductase (CoA-acetylating) | H(+) + CO(2) + reduced ferredoxin + acetyl-CoA(4-) <=> CoA + oxidized ferredoxin + pyruvate | intracellular | 1.2.7.-, 1.2.7.1 | FAES_1037 or FAES_1145 or FAES_1864 or FAES_2088 or FAES_4625 | -
MNXR392_i: pyruvate:pyruvate acetaldehydetransferase (decarboxylating) | H(+) + 2 pyruvate <=> CO(2) + 2-acetyllactate | intracellular | 2.2.1.6, 4.1.3.18 | FAES_4925 or FAES_4926 | -
MNXR302_i: Acetoacetate:CoA ligase (AMP-forming) | diphosphate(3-) + acetoacetyl-CoA(4-) + AMP <=> CoA + acetoacetate + ATP | intracellular | 6.2.1.16 | FAES_2487 | -
MNXR35686_i: Succinate:ubiquinone oxidoreductase | succinate(2-) + Ubiquinone <=> Ubiquinol + fumarate(2-) | intracellular | 1.3.5.1 | FAES_0571 or FAES_0572 or FAES_0573 | -